One subsystem of Enterobacter-Hormaechei (paromita98/RECONSTRUCTION-OF-GENOME-SCALE-METABOLIC-MODEL), a genome-scale metabolic model of Enterobacter hormaechei: 7 reactions and 3 genes.

1. L-Cysteine hydrogen-sulfide-lyase (deaminating; pyruvate-forming), EC 4.4.1.13, 4.4.1.6, 4.4.1.8
   H2O + L-Cysteine → H+ + Pyruvate + NH3 + H2S  (cytosol)
   Genes: NZ_CP035385_1_2000799_1999672 or NZ_CP035385_1_4710778_4709621

2. L-Cystine L-Cysteine-lyase (deaminating), EC 4.4.1.13, 4.4.1.6, 4.4.1.8
   H2O + L-Cystine ⇌ Pyruvate + NH3 + Thiocysteine  (cytosol)
   Genes: NZ_CP035385_1_2000799_1999672 or NZ_CP035385_1_4710778_4709621

3. Cystathionine L-homocysteine-lyase (deaminating), EC 4.4.1.13, 4.4.1.6, 4.4.1.8
   H2O + Cystathionine → Pyruvate + NH3 + Homocysteine  (cytosol)
   Genes: NZ_CP035385_1_2000799_1999672 or NZ_CP035385_1_4011897_4013081

4. Selenocystathionine L-homocysteine-lyase (deaminating), EC 4.4.1.13, 4.4.1.6, 4.4.1.8
   H2O + Selenocystathionine → Pyruvate + NH3 + Selenohomocysteine  (cytosol)
   Genes: NZ_CP035385_1_2000799_1999672 or NZ_CP035385_1_4011897_4013081

5. S-Alkyl-L-cysteine alkylthiol-lyase (deaminating), EC 4.4.1.13, 4.4.1.6, 4.4.1.8
   H2O + H+ + S-Alkyl-L-cysteine → Pyruvate + NH3 + Alkyl thiol  (cytosol)
   Genes: NZ_CP035385_1_2000799_1999672 or NZ_CP035385_1_4011897_4013081

6. RS-CH2-CH(NH3+)COO- thiol-lyase (deaminating), EC 4.4.1.13, 4.4.1.6, 4.4.1.8
   H2O + H+ + S-Aryl-L-cysteine → Pyruvate + NH3 + RSH  (cytosol)
   Genes: NZ_CP035385_1_2000799_1999672 or NZ_CP035385_1_4011897_4013081

7. L-cystathionine L-homocysteine-lyase (deaminating; pyruvate-forming), EC 4.4.1.13, 4.4.1.6, 4.4.1.8
   H2O + (2R)-2-azaniumyl-4-{[(2R)-2-azaniumyl-2-carboxylatoethyl]sulfanyl}butanoate → Pyruvate + NH3 + Homocysteine  (cytosol)
   Genes: NZ_CP035385_1_2000799_1999672 or NZ_CP035385_1_4011897_4013081

Genes: NZ_CP035385_1_2000799_1999672, NZ_CP035385_1_4710778_4709621, NZ_CP035385_1_4011897_4013081

Subsystem: glucosinolate biosynthesis from tryptophan